Histidine metabolism in Nitratidesulfovibrio vulgaris str. Hildenborough
Subsystem of Desulfovibrio_11 (cgj-tang/MAMBO_MCMC_run), a genome-scale metabolic model of Nitratidesulfovibrio vulgaris str. Hildenborough. It holds 12 reactions and 11 genes.
The model file names no subsystems; reactions are grouped by the subsystem or pathway that their identifiers have in BiGG, VMH, KEGG or MetaCyc, so a group may be only a fragment of its pathway.

reaction | equation | compartment | EC | gene rule | PMID
5-Amino-2-oxopentanoate:2-oxoglutarate aminotransferase | 2-Oxoglutarate + L-histidinol-phosphate <-> L-Glutamate + imidazole acetol-phosphate | cytosol_0 | 2.6.1.9 | (fig|882.5.peg.967) and (fig|882.5.peg.967) | -
N-Formimino-L-glutamate formiminohydrolase | L-Glutamate + Formamide -> H2O + N-Formimino-L-glutamate | cytosol_0 | 3.5.3.8 | fig|882.5.peg.2942 | -
5-Formiminotetrahydrofolate:L-glutamate N-formiminotransferase | L-Glutamate + 5-Formiminotetrahydrofolate <-> Tetrahydrofolate + N-Formimino-L-glutamate | cytosol_0 | 2.1.2.5 | fig|882.5.peg.3055 | -
1 5 phospho D ribosyl ATP diphosphate phospho alpha D ribosyl transferase | ATP + PRPP -> PPi + H+ + Phosphoribosyl-ATP | cytosol_0 | 2.4.2.17 | fig|882.5.peg.112 | -
Phosphoribosyl-ATP pyrophosphohydrolase | H2O + Phosphoribosyl-ATP -> PPi + 2 H+ + Phosphoribosyl-AMP | cytosol_0 | 3.6.1.31 | (fig|882.5.peg.111) and unknown gene | -
1-(5-phospho-D-ribosyl)-AMP 1,6-hydrolase | H2O + Phosphoribosyl-AMP <-> phosphoribosylformiminoaicar-phosphate | cytosol_0 | 3.5.4.19 | unknown gene and (fig|882.5.peg.111) | -
N 5 Phospho D ribosylformimino 5 amino 1 5 phospho D ribosyl 4 imidazolecarboxamide ketol isomerase | H+ + phosphoribosylformiminoaicar-phosphate <-> phosphoribulosylformimino-AICAR-phosphate | cytosol_0 | 5.3.1.16 | fig|882.5.peg.976 | -
Imidazole-glycerol-3-phosphate synthase | L-Glutamine + phosphoribulosylformimino-AICAR-phosphate -> L-Glutamate + 2 H+ + D-erythro-imidazol-glycerol-phosphate + AICAR | cytosol_0 | 2.4.2.-, 4.1.3.-, 4.3.2.10 | (fig|882.5.peg.272) and (fig|882.5.peg.273) | -
D-erythro-1-(Imidazol-4-yl)glycerol 3-phosphate hydro-lyase | D-erythro-imidazol-glycerol-phosphate -> H2O + imidazole acetol-phosphate | cytosol_0 | 4.2.1.19 | fig|882.5.peg.978 | -
L-Histidinol-phosphate phosphohydrolase | H2O + L-histidinol-phosphate -> Phosphate + L-Histidinol | cytosol_0 | 3.1.3.15 | fig|882.5.peg.2251 | -
L-Histidinol:NAD+ oxidoreductase | NAD + L-Histidinol <-> NADH + H+ + L-Histidinal | cytosol_0 | 1.1.1.23 | (fig|882.5.peg.747) or (fig|882.5.peg.747) | -
L-Histidinal:NAD+ oxidoreductase | H2O + NAD + L-Histidinal -> NADH + 2 H+ + L-Histidine | cytosol_0 | 1.1.1.23 | (fig|882.5.peg.747) or (fig|882.5.peg.747) | -